One subsystem of SRR9205890.asm1 (Gibbons-Lab/2021_microbiome_course_data), a genome-scale metabolic model of an organism or community that the file does not name: 27 reactions and 12 genes.
The model file names no subsystems; reactions are grouped by the subsystem or pathway that their identifiers have in BiGG, VMH, KEGG or MetaCyc, so a group may be only a fragment of its pathway.

reaction | equation | compartment | EC | gene rule | PMID
3 hydroxyacyl CoA dehydratase  3 hydroxy  4Z  decenyl CoA | 3 Hydroxy 4Z decenoyl CoA ⇌ 2 trans 4 cis decadienoyl CoA + H2O | cytosol | - | k141_25_148 | -
Linoleoyl-CoA hydrolase (18:2(9Z,12Z)) | H2O + Linoleic coenzyme A → CoA + H+ + Linoleic acid (all cis C18:2) n-6 | cytosol | 3.1.2.2 | - | -
Fatty acid  CoA ligase  tetradecenoate | ATP + CoA + Tetradecenoate (n-C14:1) → AMP + Diphosphate + Tetradecenoyl-CoA (n-C14:1CoA) | cytosol | 6.2.1.3 | k141_18_51 or k141_25_89 or k141_26_505 or k141_28_369 or k141_35_182 or k141_4_16 | -
Fatty acid  CoA ligase  hexanoate | ATP + CoA + Hexanoate (n-C6:0) → AMP + Hexanoyl-CoA (n-C6:0CoA) + Diphosphate | cytosol | - | k141_18_51 | -
Fatty acid  CoA ligase  heptanoate transport via vectoral Co A coupling | ATP [cytosol] + CoA [cytosol] + H+ [periplasm] + Heptanoate [periplasm] → AMP [cytosol] + H+ [cytosol] + Heptanoyl-COA [cytosol] + Diphosphate [cytosol] | several | - | k141_18_51 or k141_35_50 | -
Acyl CoA dehydrogenase  heptanoyl CoA | FAD + Heptanoyl-COA + 2 H+ ⇌ FADH2 + Hep 2 enoyl CoA | cytosol | - | - | -
Fatty acid CoA thioesterase  heptanoate | H2O + Heptanoyl-COA → CoA + H+ + Heptanoate | cytosol | - | - | -
Acyl-CoA synthetase (7:0) | ATP + CoA + Heptanoate → AMP + Heptanoyl-COA + Diphosphate | cytosol | - | k141_18_51 or k141_35_182 | -
Fatty acid  CoA ligase  Phenyl pentanoate transport via vectoral Co A coupling | ATP [cytosol] + CoA [cytosol] + H+ [periplasm] + 5 phenylvaleric acid [periplasm] → AMP [cytosol] + H+ [cytosol] + Diphosphate [cytosol] + Phenyl Pentanoyl CoA Phe C50CoA [cytosol] | several | - | k141_18_51 or k141_35_50 | -
Acyl CoA dehydrogenase  Phenylpentanoyl CoA | FAD + Phenyl Pentanoyl CoA Phe C50CoA + 2 H+ ⇌ FADH2 + Phenyl pent 2 enoyl CoA | cytosol | - | - | -
Fatty acid  CoA ligase  Phenyl hexanoate transport via vectoral Co A coupling | ATP [cytosol] + CoA [cytosol] + H+ [periplasm] + 6 Phenylhexanoic acid [periplasm] → AMP [cytosol] + H+ [cytosol] + Phenyl Hexanoyl CoA Phe C160CoA [cytosol] + Diphosphate [cytosol] | several | - | k141_18_51 or k141_35_50 | -
Acyl CoA dehydrogenase  Phenylhexanoyl CoA | FAD + Phenyl Hexanoyl CoA Phe C160CoA + 2 H+ ⇌ FADH2 + Phenyl hexa 2 enoyl CoA | cytosol | - | - | -
Fatty acid  CoA ligase  Phenyl heptanoate transport via vectoral Co A coupling | ATP [cytosol] + CoA [cytosol] + H+ [periplasm] + 7 Phenylheptanoic acid [periplasm] → AMP [cytosol] + H+ [cytosol] + Phenyl Heptanoyl CoA Phe C70CoA [cytosol] + Diphosphate [cytosol] | several | - | k141_18_51 or k141_35_50 | -
Acyl CoA dehydrogenase  Phenylheptanoyl CoA | FAD + Phenyl Heptanoyl CoA Phe C70CoA + 2 H+ ⇌ FADH2 + Phenyl hepta 2 enoyl CoA | cytosol | - | - | -
Fatty acid  CoA ligase  Phenyl octanoate transport via vectoral Co A coupling | ATP [cytosol] + CoA [cytosol] + H+ [periplasm] + 8 Phenyloctanoic acid [periplasm] → AMP [cytosol] + H+ [cytosol] + Phenyl Octanoyl CoA Phe C80CoA [cytosol] + Diphosphate [cytosol] | several | - | k141_18_51 or k141_35_50 | -
Acyl CoA dehydrogenase  Phenyloctanoyl CoA | FAD + Phenyl Octanoyl CoA Phe C80CoA + 2 H+ ⇌ FADH2 + Phenyl octa 2 enoyl CoA | cytosol | - | - | -
Fatty acid oxidation (n-C16:0) | ATP + 8 CoA + 7 FAD + 7 H2O + Hexadecanoate (n-C16:0) + 7 NAD+ → 8 Acetyl-CoA + AMP + 7 FADH2 + 7 H+ + 7 NADH + Diphosphate | cytosol | - | - | -
Fatty acid synthase  n C140 | Dodecanoate (n-C12:0) + 3 H+ + Malonyl CoA + 2 NADPH → CO2 + CoA + H2O + 2 NADP+ + Tetradecanoate (n-C14:0) | cytosol | 2.3.1.85 | k141_32_3 | -
Fatty acid oxidation (tetradecanoate) | ATP + 7 CoA + 6 FAD + 6 H2O + 6 NAD+ + Tetradecanoate (n-C14:0) → 7 Acetyl-CoA + AMP + 6 FADH2 + 6 H+ + 6 NADH + Diphosphate | cytosol | - | - | -
3 hydroxyacyl CoA dehydrogenase  3 oxo  4Z  decenyl CoA | 3 Hydroxy 4Z decenoyl CoA + NAD+ → 3 oxo 4Z decenoyl CoA + H+ + NADH | cytosol | - | - | -
Long-Chain-Fatty-Acid Coenzyme A Ligase | ATP + CoA + Dodecanoate (n-C12:0) → AMP + Dodecanoyl-CoA (n-C12:0CoA) + Diphosphate | cytosol | - | k141_18_51 or k141_25_89 or k141_26_505 or k141_28_369 or k141_35_182 | -
Palmitoyl Coenzyme A Hydrolase | H2O + Vaccenyl coenzyme A → CoA + H+ + Vaccenic acid | cytosol | - | - | -
Malonyl-CoA Decarboxylase cytoplasmic | H+ + Malonyl CoA → Acetyl-CoA + CO2 | cytosol | 4.1.1.9 | k141_10_6 and k141_28_89 and k141_49_59 | -
Fatty acid CoA thioesterase  pentanoate | H2O + Pentanoyl-CoA → CoA + H+ + Pentanoate | cytosol | - | - | -
Fatty acid  CoA ligase  pentanoate | ATP + CoA + Pentanoate → AMP + Diphosphate + Pentanoyl-CoA | cytosol | - | k141_18_51 | -
Fatty acid CoA thioesterase  nonanoate | H2O + Nonanoyl CoA → CoA + H+ + Nonanoate | cytosol | - | - | -
Fatty acid  CoA ligase  nonanoic acid | ATP + CoA + Nonanoate → AMP + Nonanoyl CoA + Diphosphate | cytosol | - | k141_18_51 | -

Subsystem: Fatty Acid Metabolism